One subsystem of AGORA2 Staphylococcus aureus M1450, a genome-scale metabolic model of Staphylococcus aureus M1450, version 2.01: 3 reactions and 1 gene.

1. salicylate,NADH:oxygen oxidoreductase, EC 1.14.13.1
   4-Hydroxymethylsalicylate + 2 H+ + NADH + O2 -> 4-Hydroxymethylcatechol + CO2 + H2O + NAD+  (cytosol)
   Genes: U95_RS13140

2. salicylate,NADH:oxygen oxidoreductase, EC 1.14.13.1
   2 H+ + m-Cresotic acid + NADH + O2 -> 4-Methylcatechol + CO2 + H2O + NAD+  (cytosol)
   Genes: U95_RS13140

3. salicylate,NADH:oxygen oxidoreductase, EC 1.14.13.1
   3-Methylsalicylate + 2 H+ + NADH + O2 -> 3-Methylcatechol + CO2 + H2O + NAD+  (cytosol)
   Genes: U95_RS13140

Subsystem: Naphthalene degradation